One subsystem of List of metabolite (bioasp/meneco), a genome-scale metabolic model of an organism or community that the file does not name: 5 reactions.
The model file names no subsystems; reactions are grouped by the subsystem or pathway that their identifiers have in BiGG, VMH, KEGG or MetaCyc, so a group may be only a fragment of its pathway.

reaction | equation | compartment | EC | gene rule | PMID
(S)-4-Amino-5-oxopentanoate 4,5-aminomutase | L-Glutamate1-semialdehyde → 5-AMINO-LEVULINATE | COO | - | - | -
5-Aminolevulinate hydro-lyase(adding 5-aminolevulinate and | 2 5-AMINO-LEVULINATE → 2 H2O + H+ + Porphobilinogen | COO | - | - | -
Porphobilinogen ammonia-lyase (polymerizing) | H2O + 4 Porphobilinogen → 4 NH3 + Hydroxymethylbilane | COO | - | - | -
adenosylcobyric acid synthase (glutamine-hydrolysing) | 4 H2O + 4 ATP + 4 L-Glutamine + Adenosyl cobyrinate diamide ⇌ 4 Phosphate + 4 H+ + 4 ADP + 4 L-Glutamate + Adenosylcobyric acid | COO | - | - | -
Glutamate--tRNA ligase | H+ + ATP + L-Glutamate + |GLT-tRNAs| → PPi + AMP + |Charged-GLT-tRNAs| | COO | - | - | -

Subsystem: adenosylcobalamin biosynthesis II (aerobic)